De Novo Triacylglycerol Biosynthesis TG(20:2(11Z,14Z)/20:2(11Z,14Z)/22:0) (SMP0091751, PW092772)

Organism: Rattus norvegicus
Category: Metabolic

Steps:
1. NADH + Dihydroxyacetone phosphate + Hydrogen Ion => NAD + Glycerol 3-phosphate; catalysed by Glycerol-3-phosphate dehydrogenase [NAD(+)], cytoplasmic (Gpd1l)
2. Eicosadienoyl-CoA + Glycerol 3-phosphate => Coenzyme A + LPA(20:2(11Z,14Z)/0:0); catalysed by Glycerol-3-phosphate acyltransferase 2, mitochondrial (Gpat2)
3. Transport: LPA(20:2(11Z,14Z)/0:0) [Mitochondrial Outer Membrane] => LPA(20:2(11Z,14Z)/0:0) [Endoplasmic Reticulum Membrane]
4. Eicosadienoyl-CoA + LPA(20:2(11Z,14Z)/0:0) => Coenzyme A + PA(20:2(11Z,14Z)/20:2(11Z,14Z)); catalysed by 1-acylglycerol-3-phosphate O-acyltransferase 1
5. Water + PA(20:2(11Z,14Z)/20:2(11Z,14Z)) => DG(20:2(11Z,14Z)/20:2(11Z,14Z)/0:0) + Phosphate; catalysed by Lipin 2
6. Docosanoyl-CoA + DG(20:2(11Z,14Z)/20:2(11Z,14Z)/0:0) => Coenzyme A + TG(20:2(11Z,14Z)/20:2(11Z,14Z)/22:0); catalysed by Diacylglycerol O-acyltransferase (Dgat1)

Linked pathways:
Glycolysis via Dihydroxyacetone phosphate

Proteins:
Glycerol-3-phosphate dehydrogenase [NAD(+)] (Gpd1l, D3ZAP9); Glycerol-3-phosphate acyltransferase 2, mitochondrial (Gpat2, D3ZI76); 1-acylglycerol-3-phosphate O-acyltransferase 1; Lipin 2; Diacylglycerol O-acyltransferase 1 (Dgat1, Q9ERM3)

Metabolites:
Coenzyme A; DG(20:2(11Z,14Z)/20:2(11Z,14Z)/0:0); Dihydroxyacetone phosphate; Docosanoyl-CoA; Eicosadienoyl-CoA; Glycerol 3-phosphate; Hydrogen Ion; LPA(20:2(11Z,14Z)/0:0); NAD; NADH; PA(20:2(11Z,14Z)/20:2(11Z,14Z)); Phosphate; TG(20:2(11Z,14Z)/20:2(11Z,14Z)/22:0); Water

Summary:
A triglyceride (TG, triacylglycerol, TAG, or triacylglyceride) is an ester derived from glycerol and three fatty acids. Triglycerides are the main constituents of body fat in humans and other animals, as well as vegetable fat. They are also present in the blood to enable the bidirectional transference of adipose fat and blood glucose from the liver, and are a major component of human skin oils (Wikipedia). De novo biosynthesis of triglycerides is also known as the phosphatidic acid pathway, and it is mainly associated with the liver and adipose tissue. All membrane-localized enzymes are coloured dark green in the image. First, dihydroxyacetone phosphate (or glycerone phosphate) from glycolysis is used by the cytosolic enzyme glycerol-3-phosphate dehydrogenase [NAD(+)] to synthesize sn-glycerol 3-phosphate. Second, the mitochondrial outer membrane enzyme glycerol-3-phosphate acyltransferase esterifies an acyl-group to the sn-1 position of sn-glycerol 3-phosphate to form 1-acyl-sn-glycerol 3-phosphate (lysophosphatidic acid or LPA). The next three steps are localized to the endoplasmic reticulum membrane. The enzyme 1-acyl-sn-glycerol-3-phosphate acyltransferase converts LPA into phosphatidic acid (1,2-diacyl-sn-glycerol 3-phosphate) by esterifying an acyl-group to the sn-2 position of the glycerol backbone. Next, magnesium-dependent phosphatidate phosphatase catalyzes the conversion of phosphatidic acid into diacylglycerol. Last, the enzyme diacylglycerol O-acyltransferase synthesizes triacylglycerol from diacylglycerol and a fatty acyl-CoA.